GCF_964249565.1 (pascalaldo/bigg_models_data): PEP-dependent transporter
Organism: an organism or community that the file does not name
7 reactions and 28 genes.
The model file names no subsystems; reactions are grouped by the subsystem or pathway that their identifiers have in BiGG, VMH, KEGG or MetaCyc, so a group may be only a fragment of its pathway.

- Cellobiose [extracellular space] + 2 H+ [cytosol] + Phosphoenolpyruvate [cytosol] -> Cellobiose 6 phosphate C12H21O14P [cytosol] + Pyruvate [cytosol]. CELLBpts_2, encoded by CLOINNGCF_964249565_11775 or (CLOINNGCF_964249565_08770 and CLOINNGCF_964249565_20180) or (CLOINNGCF_964249565_08775 and CLOINNGCF_964249565_11835 and CLOINNGCF_964249565_11875) or (CLOINNGCF_964249565_11775 and CLOINNGCF_964249565_14370 and CLOINNGCF_964249565_14375) or (CLOINNGCF_964249565_15240 and CLOINNGCF_964249565_15245 and CLOINNGCF_964249565_15250).
- Diacetylchitobiose [extracellular space] + Phosphoenolpyruvate [cytosol] -> Diacetylchitobiose-6-phosphate [cytosol] + Pyruvate [cytosol]. DACHpts, encoded by CLOINNGCF_964249565_19025 and CLOINNGCF_964249565_19030 and CLOINNGCF_964249565_19035.
- L-fuculose [extracellular space] + Phosphoenolpyruvate [cytosol] -> L-Fuculose 1-phosphate [cytosol] + Pyruvate [cytosol]. FUCpts, no gene assigned.
- Alpha D-glucose [extracellular space] + Phosphoenolpyruvate [cytosol] -> Alpha-D-glucose 6 phosphate [cytosol] + Pyruvate [cytosol]. GLCADpts, encoded by CLOINNGCF_964249565_02670 or CLOINNGCF_964249565_12145 or CLOINNGCF_964249565_18520 or CLOINNGCF_964249565_18535 or (CLOINNGCF_964249565_02680 and CLOINNGCF_964249565_14020).
- Phosphoenolpyruvate [cytosol] + D-Sorbitol [extracellular space] -> Pyruvate [cytosol] + D-Sorbitol 6-phosphate [cytosol]. D-sorbitol transport via PEP:Pyr PTS, encoded by (CLOINNGCF_964249565_12585 and CLOINNGCF_964249565_16200) or (CLOINNGCF_964249565_19985 and CLOINNGCF_964249565_22365 and CLOINNGCF_964249565_22370) or (CLOINNGCF_964249565_19955 and CLOINNGCF_964249565_22365 and CLOINNGCF_964249565_22370 and CLOINNGCF_964249565_22375).
- Phosphoenolpyruvate [cytosol] + Tagatose [extracellular space] -> Pyruvate [cytosol] + D-Tagatose 6-phosphate [cytosol]. TGTpts, encoded by CLOINNGCF_964249565_05570.
- H2O [cytosol] + Phosphoenolpyruvate [cytosol] + UDP-N-acetyl-3-O-(1-carboxyvinyl)-D-glucosamine [extracellular space] -> 3 H+ [cytosol] + Phosphate [cytosol] + Pyruvate [cytosol] + UDP-N-acetyl-3-O-(1-carboxyvinyl)-D-glucosamine [cytosol]. UACCpts, no gene assigned.

Genes: CLOINNGCF_964249565_11775, CLOINNGCF_964249565_08770, CLOINNGCF_964249565_20180, CLOINNGCF_964249565_08775, CLOINNGCF_964249565_11835, CLOINNGCF_964249565_11875, CLOINNGCF_964249565_14370, CLOINNGCF_964249565_14375, CLOINNGCF_964249565_15240, CLOINNGCF_964249565_15245, CLOINNGCF_964249565_15250, CLOINNGCF_964249565_19025, CLOINNGCF_964249565_19030, CLOINNGCF_964249565_19035, CLOINNGCF_964249565_02670, CLOINNGCF_964249565_12145, CLOINNGCF_964249565_18520, CLOINNGCF_964249565_18535, CLOINNGCF_964249565_02680, CLOINNGCF_964249565_14020, CLOINNGCF_964249565_12585, CLOINNGCF_964249565_16200, CLOINNGCF_964249565_19985, CLOINNGCF_964249565_22365, CLOINNGCF_964249565_22370, CLOINNGCF_964249565_19955, CLOINNGCF_964249565_22375, CLOINNGCF_964249565_05570